One subsystem of AGORA2 Ruminococcus obeum A2 162, a genome-scale metabolic model of Ruminococcus obeum A2 162, version 2.01: 9 reactions and 10 genes.

reaction | equation | compartment | EC | gene rule | PMID
Cytidine Deaminase | Cytidine + H2O + H+ -> Ammonium + Uridine | cytosol | 3.5.4.5 | 657314.3.peg.1306 | -
Pyrimidine-Nucleoside Phosphorylase (Uracil) | phosphate + Uridine <-> alpha-D-Ribose 1-phosphate + uracil | cytosol | 2.4.2.2, 2.4.2.3 | 657314.3.peg.1305 | -
dCMP deaminase irreversible | dCMP + H2O + H+ -> dUMP + Ammonium | cytosol | - | 657314.3.peg.1973 | -
Deoxycytidine Deaminase | Deoxycytidine + H2O + H+ -> Deoxyuridine + Ammonium | cytosol | 3.5.4.5 | 657314.3.peg.1306 | -
NAD dependent dihydoorotic acid dehydrogenase | (S)-dihydroorotate + NAD+ -> H+ + NADH + Orotate | cytosol | - | 657314.3.770_10.peg or 657314.3.771_11.peg or 657314.3.775_11.peg | -
Dihydropyrimidinase (5, 6-Dihydrouracil) | 5,6-dihydrouracil + H2O -> N-carbamoyl-beta-alaninate + H+ | cytosol | 3.5.2.2 | 657314.3.peg.2926 | -
Dihydropyrimidinase (Dihydrothymine) | 5,6-dihydrothymine + H2O -> 3-Ureidoisobutyrate + H+ | cytosol | 3.5.2.2 | 657314.3.peg.2926 | -
DUTP Diphosphatase | dUTP + H2O -> dUMP + H+ + Diphosphate | cytosol | 3.6.1.-, 3.6.1.23, 3.6.1.9 | 657314.3.peg.2810 or 657314.3.peg.2848 | -
P1,P4-Bis(5-nucleosyl)-tetraphosphate nucleotidohydrolase | H2O + P1,P4-Bis(5-uridyl) tetraphosphate; UppppU <-> 2 H+ + UMP + UTP | cytosol | 3.6.1.17 | 657314.3.peg.353 | -

Subsystem: Pyrimidine catabolism